One subsystem of MegaModel for ASV00011 from 11 GCFs (ModelSEED/ProjectNotebooks), a genome-scale metabolic model of an organism or community that the file does not name: 11 reactions and 12 genes.
The model file names no subsystems; reactions are grouped by the subsystem or pathway that their identifiers have in BiGG, VMH, KEGG or MetaCyc, so a group may be only a fragment of its pathway.

1. Methyltransferase, EC 2.1.1.-
   5 Methyltetrahydropteroyltri L glutamate + S-Adenosyl-L-homocysteine + proton <-> S-Adenosyl-L-methionine + Tetrahydropteroyltri L glutamate  (cytosol)
   Genes: LLNZ_RS06195

2. Adenosylhomocysteinase, EC 3.3.1.1
   S-Adenosyl-L-homocysteine + Water <-> L-homocysteine + Adenosine  (cytosol)
   Genes: LLNZ_RS10950

3. 5-MethyltetrahydrofolateL-homocysteine S-methyltransferase, EC 2.1.1.13
   5-Methyltetrahydrofolate + L-homocysteine <-> proton + L-methionine + 5,6,7,8-Tetrahydrofolate  (cytosol)

4. L-methionine-S-oxide reductase, reversible, EC 1.8.4.13, 1.8.4.14
   L-Methionine Sulfoxide + Reduced thioredoxin <-> Water + L-methionine + Oxidized thioredoxin  (cytosol)
   Genes: LLNZ_RS11435

5. cysteine synthase (Thiosulfate), EC 2.5.1.47
   O-Acetyl-L-serine + Reduced thioredoxin + thiosulfate(2-) <-> Acetate + L-cysteine + proton + Sulfite + Oxidized thioredoxin  (cytosol)
   Genes: LLNZ_RS02595 or LLNZ_RS08890

6. O-succinylhomoserine lyase reversible, EC 4.2.99.9
   L-cysteine + O-Succinyl-L-homoserine <-> L-cystathionine + proton + Succinate  (cytosol)
   Genes: LLNZ_RS10940

7. 5 methyltetrahydropteroyltriglutamate homocysteine S methyltransferase, EC 2.1.1.14
   5 Methyltetrahydropteroyltri L glutamate + L-homocysteine -> L-methionine + Tetrahydropteroyltri L glutamate  (cytosol)
   Genes: 746361.3.1269_18.peg

8. S-adenosylhomocysteine nucleosidase reversible, EC 3.2.2.9
   S-Adenosyl-L-homocysteine + Water <-> S-Ribosyl-L-homocysteine + Adenine  (cytosol)
   Genes: LLNZ_RS10325 and LLNZ_RS10325

9. Serine acetyltransferase (EC 2.3.1.30)
   Acetyl-CoA + L-serine -> O-Acetyl-L-serine + Coenzyme A  (cytosol)
   Genes: 746361.3.2119_1.peg or 746361.3.297_3.peg

10. O-succinylhomoserine lyase (elimination)
   Water + O-Succinyl-L-homoserine -> 2-Oxobutanoate + proton + Ammonium + Succinate  (cytosol)
   Genes: LLNZ_RS10940

11. L-Serine Ammonia-Lyase Ec:4.3.1.17
   L-serine -> Ammonium + Pyruvate  (cytosol)
   Genes: LLNZ_RS08690 and LLNZ_RS08685

Genes: LLNZ_RS06195, LLNZ_RS10950, LLNZ_RS10325, LLNZ_RS02595, LLNZ_RS08890, LLNZ_RS11435, 746361.3.1269_18.peg, 746361.3.2119_1.peg, 746361.3.297_3.peg, LLNZ_RS10940, LLNZ_RS08690, LLNZ_RS08685

Subsystem: Methionine and cysteine metabolism